tRNA charging in an organism or community that the file does not name
Subsystem of iCTH669 (maranasgroup/ctRBA), a genome-scale metabolic model of an organism or community that the file does not name. It holds 20 reactions and 21 genes.
The model file names no subsystems; reactions are grouped by the subsystem or pathway that their identifiers have in BiGG, VMH, KEGG or MetaCyc, so a group may be only a fragment of its pathway.

1. Tyrosyl-tRNA synthetase (TYRTRS), EC 6.1.1.1
   ATP_c + tRNATyr_c + L Tyrosine c -> AMP_c + PPi_c + L Tyrosyl tRNATyr c  (cytosol)
   Genes: GenBank_tyrosyl__tRNA_synthetase_Clo1313_1500
   Rhea 10220, 10221, 10222, 10223; KEGG R02918; MetaNetX MNXR39679

2. Alanyl-tRNA synthetase (ALATRS), EC 6.1.1.7
   L Alanine c + ATP_c + tRNAAla_c -> L Alanyl tRNA c + AMP_c + PPi_c  (cytosol)
   Genes: GenBank_alanyl__tRNA_synthetase_Clo1313_0749
   Rhea 12540, 12541, 12542, 12543; KEGG R03038; MetaNetX MNXR39686

3. Arginyl-tRNA synthetase (ARGTRS), EC 6.1.1.19
   L Arginine c + ATP_c + tRNAArg_c -> AMP_c + L Arginyl tRNA c + PPi_c  (cytosol)
   Genes: GenBank_arginyl__tRNA_synthetase_Clo1313_2606
   Rhea 20301, 20302, 20303, 20304; KEGG R03646; MetaNetX MNXR48603

4. Asparaginyl-tRNA synthetase (ASNTRS), EC 6.1.1.22
   L Asparagine c + ATP_c + tRNAAsn_c -> AMP_c + Asn tRNAAsn c + PPi_c  (cytosol)
   Genes: GenBank_asparaginyl__tRNA_synthetase_Clo1313_2162
   Rhea 20301, 20302, 20303, 20304; KEGG R03646; MetaNetX MNXR48603

5. Cysteinyl-tRNA synthetase (CYSTRS), EC 6.1.1.16
   ATP_c + L Cysteine c + tRNACys_c -> AMP_c + L Cysteinyl tRNACys c + PPi_c  (cytosol)
   Genes: GenBank_cysteinyl__tRNA_synthetase_Clo1313_2723
   KEGG R03650; MetaNetX MNXR55176

6. Glutaminyl-tRNA synthetase (GLNTRS), EC 6.1.1.18
   ATP_c + L Glutamine c + tRNAGln_c -> AMP_c + Gln tRNAGln c + PPi_c  (cytosol)
   Genes: GenBank_glutaminyl__tRNA_synthetase_Clo1313_1301
   Rhea 20121, 20122, 20123, 20124; KEGG R03652; MetaNetX MNXR35885

7. Glycyl-tRNA synthetase (GLYTRS), EC 6.1.1.14
   ATP_c + Glycine_c + tRNAGly_c -> AMP_c + Glycyl tRNAGly c + PPi_c  (cytosol)
   Genes: GenBank_glycyl__tRNA_synthetase_Clo1313_0944
   Rhea 16013, 16014, 16015, 16016; KEGG R03654; MetaNetX MNXR48608

8. Histidyl-tRNA synthetase (HISTRS), EC 6.1.1.21
   ATP_c + L Histidine c + tRNAHis_c -> AMP_c + L Histidyl tRNAHis c + PPi_c  (cytosol)
   Genes: GenBank_histidyl__tRNA_synthetase_Clo1313_0922
   Rhea 17313, 17314, 17315, 17316; KEGG R03655; MetaNetX MNXR48609

9. Isoleucyl-tRNA synthetase (ILETRS), EC 6.1.1.5
   ATP_c + L Isoleucine c + tRNAIle_c -> AMP_c + L Isoleucyl tRNAIle c + PPi_c  (cytosol)
   Genes: GenBank_isoleucyl__tRNA_synthetase_Clo1313_1434
   Rhea 11060, 11061, 11062, 11063; KEGG R03656; MetaNetX MNXR48610

10. Leucyl-tRNA synthetase (LEUTRS), EC 6.1.1.4
   ATP_c + L Leucine c + tRNALeu_c -> AMP_c + L Leucyl tRNA c + PPi_c  (cytosol)
   Genes: GenBank_leucyl__tRNA_synthetase_Clo1313_1020
   Rhea 11688, 11689, 11690, 11691; KEGG R03657; MetaNetX MNXR48611

11. Lysyl-tRNA synthetase (LYSTRS), EC 6.1.1.6
   ATP_c + L Lysine c + tRNALys_c -> AMP_c + L Lysine tRNA Lys c + PPi_c  (cytosol)
   Genes: GenBank_lysyl__tRNA_synthetase_Clo1313_0403
   KEGG R03658; MetaNetX MNXR55679

12. Methionyl-tRNA synthetase (METTRS), EC 6.1.1.10
   ATP_c + L Methionine c + tRNAMet_c -> AMP_c + L Methionyl tRNA c + PPi_c  (cytosol)
   Genes: GenBank_methionyl__tRNA_synthetase_Clo1313_2754
   Rhea 13481, 13482, 13483, 13484; KEGG R03659; MetaNetX MNXR48613

13. Phenylalanyl-tRNA synthetase (PHETRS), EC 6.1.1.20
   ATP_c + L Phenylalanine c + tRNAPhe_c -> AMP_c + L Phenylalanyl tRNAPhe c + PPi_c  (cytosol)
   Genes: GenBank_phenylalanyl__tRNA_synthetase,_beta_subunit_Clo1313_2017 or GenBank_phenylalanyl__tRNA_synthetase,_alpha_subunit_Clo1313_2018
   Rhea 19413, 19414, 19415, 19416; KEGG R03660; MetaNetX MNXR48614

14. Prolyl-tRNA synthetase (PROTRS), EC 6.1.1.15
   ATP_c + L Proline c + tRNAPro_c -> AMP_c + PPi_c + L Prolyl tRNAPro c  (cytosol)
   Genes: GenBank_prolyl__tRNA_synthetase_Clo1313_0498
   Rhea 14305, 14306, 14307, 14308; KEGG R03661; MetaNetX MNXR39691

15. Seryl-tRNA synthetase (SERTRS), EC 6.1.1.11
   ATP_c + L Serine c + tRNASer_c -> AMP_c + PPi_c + L Seryl tRNASer c  (cytosol)
   Genes: GenBank_seryl__tRNA_synthetase_Clo1313_0011
   Rhea 12292, 12293, 12294, 12295; KEGG R03662; MetaNetX MNXR48615

16. Threonyl-tRNA synthetase (THRTRS), EC 6.1.1.3
   ATP_c + L Threonine c + tRNAThr_c -> AMP_c + PPi_c + L Threonyl tRNAThr c  (cytosol)
   Genes: GenBank_threonyl__tRNA_synthetase_Clo1313_1029
   Rhea 24624, 24625, 24626, 24627; KEGG R03663; MetaNetX MNXR48616

17. Tryptophanyl-tRNA synthetase (TRPTRS), EC 6.1.1.2
   ATP_c + tRNATrp_c + L Tryptophan c -> AMP_c + PPi_c + L Tryptophanyl tRNATrp c  (cytosol)
   Genes: GenBank_tryptophanyl__tRNA_synthetase_Clo1313_1537
   Rhea 24080, 24081, 24082, 24083; KEGG R03664; MetaNetX MNXR48617

18. Valyl-tRNA synthetase (VALTRS), EC 6.1.1.9
   ATP_c + tRNAVal_c + L Valine c -> AMP_c + PPi_c + L Valyl tRNAVal c  (cytosol)
   Genes: GenBank_valyl__tRNA_synthetase_Clo1313_1902
   Rhea 10704, 10705, 10706, 10707; KEGG R03665; MetaNetX MNXR50045

19. Aspartyl-tRNA synthetase (ASPTRS), EC 6.1.1.12, 6.1.1.23
   L Aspartate c + ATP_c + tRNAAsp_c -> AMP_c + L Aspartyl tRNAAsp c + PPi_c  (cytosol)
   Genes: GenBank_aspartyl__tRNA_synthetase_Clo1313_0923 or GenBank_aspartyl__tRNA_synthetase_Clo1313_2307
   Rhea 19649, 19650, 19651, 19652; KEGG R05577; MetaNetX MNXR55086

20. Seryl-tRNA synthetase (SERTRS2), EC 6.1.1.11
   ATP_c + H plus c + L Serine c + cpd15573_c -> AMP_c + PPi_c + L Seryl tRNASec c  (cytosol)
   Genes: GenBank_seryl__tRNA_synthetase_Clo1313_0011
   KEGG R08218; MetaNetX MNXR60695